Phenylalanine, tyrosine and tryptophan biosynthesis in an organism or community that the file does not name
Subsystem of D. longicatena H1 (complicatedZ/CGP), a genome-scale metabolic model of an organism or community that the file does not name. It holds 18 reactions and 14 genes.
The model file names no subsystems; reactions are grouped by the subsystem or pathway that their identifiers have in BiGG, VMH, KEGG or MetaCyc, so a group may be only a fragment of its pathway.

1. (1S,2R)-1-C-(indol-3-yl)glycerol 3-phosphate D-glyceraldehyde-3-phosphate-lyase (rxn01682_c0), EC 4.1.2.8, 4.2.1.20
   Indoleglycerol phosphate <=> Glyceraldehyde3-phosphate + indol  (cytosol)
   Genes: AJKBPMOI_00048

2. L-serine hydro-lyase (adding indole; L-tryptophan-forming) (rxn00474_c0), EC 4.2.1.122, 4.2.1.20
   L-Serine + indol => H2O + L-Tryptophan  (cytosol)
   Genes: AJKBPMOI_00048

3. ATP:shikimate 3-phosphotransferase (rxn01739_c0), EC 2.7.1.71
   ATP + Shikimate => ADP + H+ + 3-phosphoshikimate  (cytosol)
   Genes: AJKBPMOI_02745 or AJKBPMOI_01480

4. Phosphoenolpyruvate:3-phosphoshikimate 5-O-(1-carboxyvinyl)-transferase (rxn02476_c0), EC 2.5.1.19
   Phosphoenolpyruvate + 3-phosphoshikimate <=> Phosphate + 5-O--1-Carboxyvinyl-3-phosphoshikimate  (cytosol)
   Genes: AJKBPMOI_01751

5. 5-O-(1-Carboxyvinyl)-3-phosphoshikimate phosphate-lyase (chorismate-forming) (rxn01255_c0), EC 4.2.3.5
   5-O--1-Carboxyvinyl-3-phosphoshikimate => Phosphate + Chorismate  (cytosol)
   Genes: AJKBPMOI_01290

6. Chorismate pyruvate-lyase (amino-accepting) (rxn00727_c0), EC 4.1.3.27
   L-Glutamine + Chorismate => Pyruvate + L-Glutamate + H+ + Anthranilate  (cytosol)
   Genes: AJKBPMOI_00047

7. Chorismate pyruvatemutase (rxn01256_c0), EC 5.4.99.5
   Chorismate => Prephenate  (cytosol)
   Genes: AJKBPMOI_01480 or AJKBPMOI_01257 or AJKBPMOI_01257

8. Prephenate:NAD+ oxidoreductase(decarboxylating) (rxn01268_c0), EC 1.3.1.12
   NAD + Prephenate => NADH + CO2 + p-hydroxyphenylpyruvate  (cytosol)
   Genes: AJKBPMOI_01751 or AJKBPMOI_01750

9. Prephenate:NADP+ oxidoreductase(decarboxylating) (rxn01269_c0), EC 1.3.1.13
   NADP + Prephenate => NADPH + CO2 + p-hydroxyphenylpyruvate  (cytosol)
   Genes: AJKBPMOI_01750

10. prephenate hydro-lyase (decarboxylating; phenylpyruvate-forming) (rxn01000_c0), EC 4.2.1.51, 4.2.1.91
   H+ + Prephenate => H2O + CO2 + Phenylpyruvate  (cytosol)
   Genes: AJKBPMOI_01480 or AJKBPMOI_01257 or AJKBPMOI_01257

11. chorismate pyruvate-lyase (amino-accepting; anthranilate-forming) (rxn00726_c0), EC 4.1.3.27
   NH3 + Chorismate => H2O + Pyruvate + H+ + Anthranilate  (cytosol)
   Genes: AJKBPMOI_00047

12. Shikimate:NADP+ 3-oxidoreductase (rxn01740_c0), EC 1.1.1.25, 1.1.1.282
   NADP + Shikimate <=> NADPH + H+ + 3-Dehydroshikimate  (cytosol)
   Genes: AJKBPMOI_01271 or AJKBPMOI_01267

13. shikimate:NAD+ 3-oxidoreductase (rxn04662_c0), EC 1.1.1.-, 1.1.1.282
   NAD + Shikimate <=> NADH + H+ + 3-Dehydroshikimate  (cytosol)
   Genes: AJKBPMOI_01271 or AJKBPMOI_01267

14. L-quinate:NAD+ 3-oxidoreductase (rxn01363_c0), EC 1.1.1.24, 1.1.1.282
   NAD + Quinate <=> NADH + H+ + 5-Dehydroquinate  (cytosol)
   Genes: AJKBPMOI_01271 or AJKBPMOI_01267

15. 3-Dehydroquinate hydro-lyase (rxn02213_c0), EC 4.2.1.10
   5-Dehydroquinate => H2O + 3-Dehydroshikimate  (cytosol)
   Genes: AJKBPMOI_01268

16. L-quinate:NADP+ 3-oxidoreductase (rxn04661_c0), EC 1.1.1.282
   NADP + Quinate <=> NADPH + H+ + 5-Dehydroquinate  (cytosol)
   Genes: AJKBPMOI_01271 or AJKBPMOI_01267

17. Phosphoenolpyruvate:D-erythrose-4-phosphate C-(1-carboxyvinyl)transferase (phosphate hydrolysing, 2-carboxy-2-oxoethyl-forming) (rxn01332_c0), EC 2.5.1.54, 4.1.2.15
   H2O + Phosphoenolpyruvate + D-Erythrose4-phosphate => Phosphate + DAHP  (cytosol)
   Genes: AJKBPMOI_00757 and AJKBPMOI_02695

18. 2-Dehydro-3-deoxy-D-arabino-heptonate 7-phosphate phosphate-lyase (cyclyzing) (rxn02212_c0), EC 4.2.3.4
   DAHP => Phosphate + 5-Dehydroquinate  (cytosol)
   Genes: AJKBPMOI_02694